A KEGG organism pathway
Organism: Acinetobacter baumannii AC29 (Prokaryotes > Bacteria > other Gammaproteobacteria > Acinetobacter)
Genes are placed on KEGG's reference pathway by orthology. The organism may not use every step.

Reaction sequence 1
1. Acetyl-CoA <=> Acetyl phosphate. Acetyl-CoA + Orthophosphate <=> CoA + Acetyl phosphate (R00230, EC 2.3.1.8). Catalysed by phosphate acetyltransferase: BL01_12770.
2. Acetyl phosphate <=> Acetate. ATP + Acetate <=> ADP + Acetyl phosphate (R00315, EC 2.7.2.1). Catalysed by acetate kinase: BL01_12765.

Further reactions
Taurine => 5-L-Glutamyl-taurine. (5-L-Glutamyl)-peptide + Taurine <=> Peptide + 5-L-Glutamyl-taurine (R01687, EC 2.3.2.2). Catalysed by gamma-glutamyltranspeptidase / glutathione hydrolase: BL01_11875.
Taurine => Aminoacetaldehyde + Sulfite. Taurine + 2-Oxoglutarate + Oxygen <=> Sulfite + Aminoacetaldehyde + Succinate + CO2 (R05320, EC 1.14.11.17). Catalysed by taurine dioxygenase: BL01_02560.

Name of this pathway: Taurine and hypotaurine metabolism - Acinetobacter baumannii AC29
KEGG pathway abw00430
Class: Metabolism > Metabolism of other amino acids

Modules complete in this genome
Phosphate acetyltransferase-acetate kinase pathway, acetyl-CoA => acetate (M00579)
